One subsystem of Path2Models BMID000000142469, a genome-scale metabolic model of Chlamydia psittaci M56: 8 reactions and 6 genes.
The model assigns no subsystems; reactions are grouped by the KEGG pathway of their KEGG reaction, so a group may be only a fragment of its pathway. Arrows are two-way because the pipeline did not curate directions.

reaction | equation | compartment | EC | gene rule | PMID
2-Phospho-D-glycerate 2,3-phosphomutase | 3-phospho-D-glycerate ⇌ 2-phospho-D-glycerate | intracellular | 5.4.2.1, 5.4.2.4 | B602_0971 | -
ATP:L-aspartate 4-phosphotransferase | ATP + L-aspartate(1-) ⇌ 4-phosphonato-L-aspartic acid(2-) + ADP | intracellular | 2.7.2.4 | B602_0763 | -
L-Aspartate-4-semialdehyde:NADP+ oxidoreductase (phosphorylating) | H(+) + 4-phosphonato-L-aspartic acid(2-) + NADPH ⇌ L-aspartate 4-semialdehyde + NADP(+) + phosphate | intracellular | 1.2.1.11 | B602_0764 | -
dihydrolipoylprotein:NAD+ oxidoreductase | H(+) + NADH(2-) + lipoylprotein ⇌ dihydrolipoylprotein + NAD(+) | intracellular | 1.8.1.4 | B602_1004 | -
S-aminomethyldihydrolipoylprotein:(6S)-tetrahydrofolate aminomethyltransferase (ammonia-forming) | NH4(+) + dihydrolipoylprotein + (6R)-5,10-methylenetetrahydrofolate ⇌ (6S)-5,6,7,8-tetrahydrofolate + S(8)-aminomethyldihydrolipoylprotein | intracellular | 2.1.2.10 | B602_0253 | -
5,10-Methylenetetrahydrofolate:glycine hydroxymethyltransferase | (6R)-5,10-methylenetetrahydrofolate + H2O + glycine ⇌ L-serine + (6S)-5,6,7,8-tetrahydrofolate | intracellular | 2.1.2.1 | B602_0253 | -
CDP-diacylglycerol:L-serine 3-phosphatidyltransferase | H(+) + CMP + 3-sn-phosphatidyl-L-serine ⇌ a CDP-diacylglycerol + L-serine | intracellular | 2.7.8.8 | B602_0835 | -
L-Serine:glyoxylate aminotransferase | L-serine + glyoxylate ⇌ glycine + 3-hydroxypyruvate | intracellular | 2.6.1.45 | B602_0253 | -

Subsystem: Glycine, serine and threonine metabolism